One subsystem of GCA_000297775.1 (dienerlab/2026_strain_course), a genome-scale metabolic model of an organism or community that the file does not name: 5 reactions and 5 genes.

1. ATP:L-aspartate 4-phosphotransferase, EC 2.7.2.4
   ATP + L-Aspartate ⇌ ADP + 4-Phospho-L-aspartate  (cytosol)
   Genes: JH815519_1_102

2. L-Aspartate-4-semialdehyde:NADP+ oxidoreductase (phosphorylating), EC 1.2.1.11
   Phosphate + NADP + L-Aspartate4-semialdehyde ⇌ H+ + NADPH + 4-Phospho-L-aspartate  (cytosol)
   Genes: JH815519_1_103

3. L-Aspartate-4-semialdehyde hydro-lyase (adding pyruvate and cyclizing), EC 4.3.3.7
   Pyruvate + L-Aspartate4-semialdehyde → H2O + H+ + (2S,4S)-4-Hydroxy-2,3,4,5-tetrahydrodipicolinate  (cytosol)
   Genes: JH815520_1_22

4. LL-2,6-Diaminoheptanedioate 2-epimerase, EC 5.1.1.7
   LL-2,6-Diaminopimelate ⇌ meso-2,6-Diaminopimelate  (cytosol)
   Genes: JH815514_1_186

5. meso-2,6-diaminoheptanedioate carboxy-lyase (L-lysine-forming), EC 4.1.1.20
   H+ + meso-2,6-Diaminopimelate → CO2 + L-Lysine  (cytosol)
   Genes: JH815514_1_366

Genes: JH815514_1_366, JH815519_1_102, JH815519_1_103, JH815520_1_22, JH815514_1_186

Subsystem: L-lysine biosynthesis VI